AGORA2 Bacteroides fragilis HMW 615: ROS detoxification
Organism: Bacteroides fragilis HMW 615
3 reactions and 9 genes.

1. Superoxide Dismutase (SPODM), EC 1.15.1.1
   2 H+ + 2 superoxide => Hydrogen peroxide + O2  (cytosol)
   Genes: HMPREF1204_RS08965

2. hydrogen peroxide reductase (thioredoxin) (THIORDXi), EC 1.11.1.7
   Hydrogen peroxide + Reduced thioredoxin => 2 H2O + Oxidized thioredoxin  (cytosol)
   Genes: HMPREF1204_RS18815 or HMPREF1204_RS06490 or HMPREF1204_RS11470 or HMPREF1204_RS01615 or HMPREF1204_RS06820 or HMPREF1204_RS09985

3. Hydrogen-Peroxide:Hydrogen-Peroxide Oxidoreductase Ec:1.11.1.6 (r0010)
   2 Hydrogen peroxide => 2 H2O + O2  (cytosol)
   Genes: (HMPREF1204_RS06625 or WP_005785885.1) or (HMPREF1204_RS06625 or WP_005785885.1)

Genes: HMPREF1204_RS08965, HMPREF1204_RS18815, HMPREF1204_RS06490, HMPREF1204_RS11470, HMPREF1204_RS01615, HMPREF1204_RS06820, HMPREF1204_RS09985, HMPREF1204_RS06625, WP_005785885.1